Cardiolipin Biosynthesis CL(15:0/i-17:0/19:0/19:0) (SMP0223187)

Organism: Homo sapiens
Category: Metabolite Pathway / Metabolic

Description
Cardiolipin (CL) is an important component of the inner mitochondrial membrane where it constitutes about 20% of the total lipid composition. It is essential for the optimal function of numerous enzymes that are involved in mitochondrial energy metabolism (Wikipedia). Cardiolipin biosynthesis occurs mainly in the mitochondria, but there also exists an alternative synthesis route for CDP-diacylglycerol that takes place in the endoplasmic reticulum. This second route may supplement this pathway. All membrane-localized enzymes are coloured dark green in the image. First, dihydroxyacetone phosphate (or glycerone phosphate) from glycolysis is used by the cytosolic enzyme glycerol-3-phosphate dehydrogenase [NAD(+)] to synthesize sn-glycerol 3-phosphate. Second, the mitochondrial outer membrane enzyme glycerol-3-phosphate acyltransferase esterifies an acyl-group to the sn-1 position of sn-glycerol 3-phosphate to form 1-acyl-sn-glycerol 3-phosphate (lysophosphatidic acid or LPA). Third, the enzyme 1-acyl-sn-glycerol-3-phosphate acyltransferase converts LPA into phosphatidic acid (PA or 1,2-diacyl-sn-glycerol 3-phosphate) by esterifying an acyl-group to the sn-2 position of the glycerol backbone. PA is then transferred to the inner mitochondrial membrane to continue cardiolipin synthesis. Fourth, magnesium-dependent phosphatidate cytidylyltransferase catalyzes the conversion of PA into CDP-diacylglycerol. Fifth, CDP-diacylglycerol--glycerol-3-phosphate 3-phosphatidyltransferase synthesizes phosphatidylglycerophosphate (PGP). Sixth, phosphatidylglycerophosphatase and protein-tyrosine phosphatase dephosphorylates PGP to form phosphatidylglycerol (PG). Last, cardiolipin synthase catalyzes the synthesis of cardiolipin by transferring a phosphatidyl group from a second CDP-diacylglycerol to PG. It requires a divalent metal cation cofactor.

Reactions among these elements
1. Dihydroxyacetone phosphate + NADH => Glycerol 3-phosphate + NAD; enzyme: Glycerol-3-phosphate dehydrogenase [NAD(+)], cytoplasmic (GPD1)
2. CDP-DG(15:0/15:0) + Glycerol 3-phosphate => PGP(15:0/15:0) + Cytidine monophosphate; enzyme: CDP-diacylglycerol--glycerol-3-phosphate 3-phosphatidyltransferase, mitochondrial

Proteins
Glycerol-3-phosphate dehydrogenase [NAD(+)], cytoplasmic (GPD1, P21695); 1-Acyl-sn-glycerol-3-phosphate acyltransferase epsilon (AGPAT5, Q9NUQ2); Phosphatidate cytidylyltransferase 2 (CDS2, O95674); CDP-diacylglycerol--glycerol-3-phosphate 3-phosphatidyltransferase, mitochondrial (PGS1, Q32NB8); Phosphatidylglycerophosphatase and protein-tyrosine phosphatase 1 (PTPMT1, Q8WUK0); Cardiolipin synthase (CRLS1, Q9UJA2); Glycerol-3-phosphate acyltransferase

Genes in the diagram
GPAM

Metabolites
CDP-DG(15:0/15:0); Coenzyme A; Cytidine monophosphate; Cytidine triphosphate; Dihydroxyacetone phosphate; Glycerol 3-phosphate; Hydrogen Ion; LysoPA(15:0/0:0); NAD; NADH; Oleoyl-CoA; PA(15:0/15:0); PG(16:0/16:0); PGP(15:0/15:0); Phosphate; Pyrophosphate; Tetradecanoyl-CoA ; Water

References
PMID 16678169, PMID 21173190, PMID 22409430, PMID 18238778, PMID 24549054, PMID 7772607, PMID 14702039, PMID 17974005